One subsystem of AGORA2 Bifidobacterium bifidum ATCC 29521, a genome-scale metabolic model of Bifidobacterium bifidum ATCC 29521, version 2.01: 6 reactions and 3 genes.

1. N-acetylglutamate synthase, EC 2.3.1.1
   Acetyl-CoA + L-glutamate -> N-acetyl-L-glutamate(2-) + CoA + H+  (cytosol)
   Genes: argJ [BBBF_RS05745]

2. N-acetyl-g-glutamyl-phosphate reductase, EC 1.2.1.38
   2-acetamido-5-oxopentanoate + NADP+ + phosphate <-> N-acetyl-L-gamma-glutamyl phosphate(3-) + H+ + NADPH  (cytosol)
   Genes: argC [BBBF_RS05750]

3. L-Glutamate 5-Semialdehyde Dehydratase (Spontaneous)
   L-Glutamate 5-semialdehyde -> 1-Pyrroline-5-carboxylate + H2O + H+  (cytosol)

4. ornithine carbamoyltransferase, EC 2.1.3.3
   Carbamoyl phosphate + Ornithine <-> L-citrulline + H+ + phosphate  (cytosol)
   Genes: argF [BBBF_RS05730]

5. Ornithine Decarboxylase, EC 4.1.1.17
   H+ + Ornithine -> CO2 + Putrescine  (cytosol)

6. Spermidine Synthase, EC 2.5.1.16
   S-Adenosylmethioninamine + Putrescine -> 5-Methylthioadenosine + H+ + Spermidine  (cytosol)

Subsystem: Urea cycle